NAD metabolism in Enterococcus faecium U0317
Subsystem of AGORA2 Enterococcus faecium U0317, a genome-scale metabolic model of Enterococcus faecium U0317, version 2.01. It holds 13 reactions and 15 genes.

reaction | equation | compartment | EC | gene rule | PMID
NAD Kinase | ATP + NAD+ → ADP + H+ + NADP+ | cytosol | 2.7.1.23 | E6A31_RS11660 [WP_002289847.1] or EFMU0317_RS10355 | -
NAD kinase (dTTP) | dTTP + NAD+ → dTDP + H+ + NADP+ | cytosol | 2.7.1.23 | EFMU0317_RS10355 or E6A31_RS11660 [WP_002289847.1] | -
nicotinamide-nucleotide adenylyltransferase | ATP + H+ + NMN → NAD+ + Diphosphate | cytosol | 2.7.7.1, 2.7.7.18 | EFMU0317_RS07675 | -
NMN phosphatase | ADP + H+ + NMN → ATP + N-Ribosylnicotinamide | cytosol | 3.1.3.2 | EFMU0317_RS08350 | -
Purine-Nucleoside Phosphorylase | phosphate + N-Ribosylnicotinamide ⇌ H+ + Nicotinamide + alpha-D-Ribose 1-phosphate | cytosol | 2.4.2.-, 2.4.2.1 | (EFMU0317_RS17440 or EFMU0317_RS17445) or (deoD [WP_002289197.1] or E6A31_RS00285 [WP_002289198.1]) | -
nicotinamidase | H2O + Nicotinamide → Nicotinate + Ammonium | cytosol | 3.5.1.19 | EFMU0317_RS13270 | -
NAPRTase | H+ + Nicotinate + 5-Phospho-alpha-D-ribose 1-diphosphate → Nicotinate D-ribonucleotide + Diphosphate | cytosol | 2.4.2.11 | E6A31_RS10735 [WP_002287304.1] or EFMU0317_RS14320 | -
Nicotinate-Nucleotide Adenylyltransferase | ATP + H+ + Nicotinate D-ribonucleotide → Deamino-NAD+ + Diphosphate | cytosol | 2.7.7.1, 2.7.7.18 | 547468.4.741.peg | -
NAD synthase (nh3) | ATP + Deamino-NAD+ + Ammonium → AMP + H+ + NAD+ + Diphosphate | cytosol | 6.3.1.5, 6.3.5.1 | 547468.4.2071.peg | -
NAD Synthase (Glutamine-Hydrolysing) | ATP + Deamino-NAD+ + L-glutamine + H2O → AMP + L-glutamate + H+ + NAD+ + Diphosphate | cytosol | 6.3.5.1 | purS [WP_002295474.1] | -
Nicotinate-nucleotide dimethylbenzimidazole phosphoribosyltransferase | 5,6-Dimethylbenzimidazole + Nicotinate D-ribonucleotide → N1-(5-Phospho-alpha-D-ribosyl)-5,6-dimethylbenzimidazole + H+ + Nicotinate | cytosol | 2.4.2.21 | - | -
nucleotide phosphatase | H+ + Nicotinate + alpha-D-Ribose 1-phosphate ⇌ Nicotinate D-ribonucleoside + phosphate | cytosol | 2.4.2.1 | (EFMU0317_RS17445 or EFMU0317_RS17440) or (E6A31_RS00285 [WP_002289198.1] or deoD [WP_002289197.1]) | -
NADH peroxidase | Hydrogen peroxide + H+ + NADH → 2 H2O + NAD+ | cytosol | - | EFMU0317_RS17070 or EFMU0317_RS17070 | -